Transport in an organism or community that the file does not name (part 2 of 3)
Subsystem of S99_minglc_871_04-11-2021 (andreas-wagner-uzh/community-assembly-2022), a genome-scale metabolic model of an organism or community that the file does not name. It holds 775 reactions.
The model file names no subsystems; reactions are grouped by the subsystem or pathway that their identifiers have in BiGG, VMH, KEGG or MetaCyc, so a group may be only a fragment of its pathway.

272. ijo1366_T_ECOLI_1506_ARBTNtex
   H+ [periplasm] + arbtn [periplasm] => H+ [cytosol] + arbtn [extracellular space]

273. ijo1366_T_ECOLI_1769_G3PEtex
   g3pe [extracellular space] <=> Glycerophosphoethanolamine [periplasm]

274. ijo1366_T_ECOLI_1560_G3PEabcpp
   H2O [cytosol] + ATP [cytosol] + Glycerophosphoethanolamine [periplasm] => ADP [cytosol] + Phosphate [cytosol] + H+ [cytosol] + g3pe [cytosol]

275. ijo1366_T_ECOLI_2012_PPTtex
   ppt [extracellular space] <=> ppt [periplasm]

276. ijo1366_T_ECOLI_2073_XYLUtex
   xylu-L [extracellular space] <=> xylu-L [periplasm]

277. ijo1366_T_ECOLI_1895_XYLUt2pp
   H+ [periplasm] + xylu-L [periplasm] => H+ [cytosol] + xylu-L [cytosol]

278. ijo1366_T_ECOLI_1754_FRUtex
   fru [extracellular space] <=> fru [periplasm]

279. ijo1366_T_ECOLI_1755_FRUptspp
   Phosphoenolpyruvate [cytosol] + fru [periplasm] => Pyruvate [cytosol] + f1p [cytosol]

280. ijo1366_T_ECOLI_1756_FRUpts2pp
   Phosphoenolpyruvate [cytosol] + fru [periplasm] => Pyruvate [cytosol] + D-fructose-6-phosphate [cytosol]

281. ijo1366_T_ECOLI_1721_FEENTERtpp
   H+ [periplasm] + Enterochelin [cytosol] => H+ [cytosol] + enter [periplasm]

282. ijo1366_T_ECOLI_1722_FEENTERtex
   H+ [periplasm] + enter [periplasm] => H+ [cytosol] + enter [extracellular space]

283. ijo1366_T_ECOLI_1621_PGP160abcpp
   H2O [cytosol] + ATP [cytosol] + Phosphatidylglycerophosphate (dihexadecanoyl, n-C16:0) [cytosol] => ADP [cytosol] + Phosphate [cytosol] + H+ [cytosol] + pgp160 [periplasm]

284. ijo1366_T_ECOLI_1897_H2tex
   h2 [extracellular space] <=> h2 [periplasm]

285. ijo1366_T_ECOLI_1898_H2tpp
   h2 [periplasm] <=> H2 [cytosol]

286. ijo1366_ECOLI_1421_HYD3pp_nottransport
   2 H+ [cytosol] + H2 [cytosol] + 2dmmq8 [cytosol] => 2-Demethylmenaquinol 8 [cytosol] + 2 H+ [periplasm]

287. ijo1366_ECOLI_1424_TMAOR2pp_nottransport
   2-Demethylmenaquinol 8 [cytosol] + H+ [periplasm] + tmao [periplasm] => H2O [periplasm] + tma [periplasm] + 2dmmq8 [cytosol]

288. ijo1366_ECOLI_1422_NADH18pp_nottransport
   NADH [cytosol] + 4 H+ [cytosol] + 2dmmq8 [cytosol] => 2-Demethylmenaquinol 8 [cytosol] + NAD [cytosol] + 3 H+ [periplasm]

289. ijo1366_ECOLI_1423_DMSOR2pp_nottransport
   2-Demethylmenaquinol 8 [cytosol] + DMSO [periplasm] => H2O [periplasm] + Methyl sulfide [periplasm] + 2dmmq8 [cytosol]

290. ijo1366_T_ECOLI_1986_NO3tex
   no3 [extracellular space] <=> Nitrate [periplasm]

291. ijo1366_T_ECOLI_2041_THYMtex
   thym [extracellular space] <=> thym [periplasm]

292. ijo1366_ECOLI_1580_LIPAabcpp_nottransport
   H2O [cytosol] + ATP [cytosol] + lipa [cytosol] => ADP [cytosol] + Phosphate [cytosol] + H+ [cytosol] + lipa [periplasm]

293. ECOLI_1932_LIPAtex_nottransport
   lipa [periplasm] => lipa [extracellular space]

294. Lipid A transport via ABC system (periplasm to extracellular) (ijo1366_LIPAabctex)
   H2O [cytosol] + ATP [cytosol] + lipa [periplasm] => ADP [cytosol] + Phosphate [cytosol] + H+ [cytosol] + lipa [extracellular space]

295. ijo1366_T_ECOLI_1728_F6Ptex
   f6p [extracellular space] <=> f6p [periplasm]

296. ijo1366_T_ECOLI_1729_F6Pt6_2pp
   2 Phosphate [cytosol] + f6p [periplasm] => 2 Phosphate [periplasm] + D-fructose-6-phosphate [cytosol]

297. ijo1366_T_ECOLI_1609_PE180abcpp
   H2O [cytosol] + ATP [cytosol] + Phosphatidylethanolamine (dioctadecanoyl, n-C18:0) [cytosol] => ADP [cytosol] + Phosphate [cytosol] + H+ [cytosol] + pe180 [periplasm]

298. ijo1366_ECOLI_1474_ATPS4rpp_nottransport
   ADP [cytosol] + Phosphate [cytosol] + 4 H+ [periplasm] <=> H2O [cytosol] + ATP [cytosol] + 3 H+ [cytosol]

299. ijo1366_T_ECOLI_1914_ILEtex
   ile-L [extracellular space] <=> ile-L [periplasm]

300. ijo1366_T_ECOLI_1844_ILEt2rpp
   H+ [periplasm] + ile-L [periplasm] <=> H+ [cytosol] + L-Isoleucine [cytosol]

301. ijo1366_T_ECOLI_1574_ILEabcpp
   H2O [cytosol] + ATP [cytosol] + ile-L [periplasm] => ADP [cytosol] + Phosphate [cytosol] + H+ [cytosol] + L-Isoleucine [cytosol]

302. ijo1366_T_ECOLI_1954_MG2tex
   mg2 [extracellular space] <=> mg2 [periplasm]

303. ijo1366_T_ECOLI_1362_MG2t3_2pp
   2 H+ [cytosol] + mg2 [periplasm] <=> 2 H+ [periplasm] + Mg [cytosol]

304. ijo1366_T_ECOLI_1955_MG2tpp
   mg2 [periplasm] => Mg [cytosol]

305. ijo1366_T_ECOLI_1591_MG2uabcpp
   H2O [cytosol] + ATP [cytosol] + mg2 [periplasm] => ADP [cytosol] + Phosphate [cytosol] + H+ [cytosol] + Mg [cytosol]

306. ijo1366_T_ECOLI_1654_CGLYtex
   cgly [extracellular space] <=> cgly [periplasm]

307. ijo1366_T_ECOLI_1527_CGLYabcpp
   H2O [cytosol] + ATP [cytosol] + cgly [periplasm] => ADP [cytosol] + Phosphate [cytosol] + H+ [cytosol] + cgly [cytosol]

308. ijo1366_T_ECOLI_1916_INDOLEtex
   indole [extracellular space] <=> indole [periplasm]

309. ijo1366_T_ECOLI_1845_INDOLEt2rpp
   H+ [periplasm] + indole [periplasm] <=> H+ [cytosol] + indole [cytosol]

310. ijo1366_T_ECOLI_1837_INDOLEt2pp
   H+ [cytosol] + indole [cytosol] => H+ [periplasm] + indole [periplasm]

311. ijo1366_T_ECOLI_1469_ADNtex
   adn [extracellular space] <=> adn [periplasm]

312. ijo1366_T_ECOLI_1471_ADNt2rpp
   H+ [periplasm] + adn [periplasm] <=> H+ [cytosol] + adn [cytosol]

313. ijo1366_T_ECOLI_1470_ADNt2pp
   H+ [periplasm] + adn [periplasm] => H+ [cytosol] + adn [cytosol]

314. ijo1366_T_ECOLI_1384_12DGR160tipp
   12dgr160 [periplasm] => 1,2-Diacyl-sn-glycerol (dihexadecanoyl, n-C16:0) [cytosol]

315. ijo1366_T_ECOLI_1991_O2tpp
   O2 [periplasm] <=> O2 [cytosol]

316. ijo1366_T_ECOLI_1966_N2Otex
   n2o [extracellular space] <=> n2o [periplasm]

317. ijo1366_T_ECOLI_1967_N2Otpp
   n2o [periplasm] <=> n2o [cytosol]

318. ijo1366_T_ECOLI_1934_LYXtex
   lyx-L [extracellular space] <=> lyx-L [periplasm]

319. ijo1366_T_ECOLI_1857_LYXt2pp
   H+ [periplasm] + lyx-L [periplasm] => H+ [cytosol] + lyx-L [cytosol]

320. ijo1366_T_ECOLI_1435_HCINNMtex
   3hcinnm [extracellular space] <=> 3hcinnm [periplasm]

321. ijo1366_T_ECOLI_1436_HCINNMt2rpp
   3hcinnm [periplasm] + H+ [periplasm] <=> 3-hydroxycinnamic acid [cytosol] + H+ [cytosol]

322. ijo1366_T_ECOLI_1466_ACSERtex
   acser [extracellular space] <=> acser [periplasm]

323. ijo1366_T_ECOLI_1443_4HOXPACDtex
   4hoxpacd [extracellular space] <=> 4hoxpacd [periplasm]

324. ijo1366_T_ECOLI_1429_2AGPA141tipp
   2tdec7eg3p [periplasm] => 2-tetradec-7-enoyl-sn-glycerol 3-phosphate [cytosol]

325. ijo1366_T_ECOLI_1417_2AGPG181tipp
   2agpg181 [periplasm] => 2-Acyl-sn-glycero-3-phosphoglycerol (n-C18:1) [cytosol]

326. ijo1366_T_ECOLI_1660_CMPtex
   cmp [extracellular space] <=> cmp [periplasm]

327. ijo1366_T_ECOLI_2026_SO2tex
   so2 [extracellular space] <=> so2 [periplasm]

328. ijo1366_T_ECOLI_2027_SO2tpp
   so2 [periplasm] <=> so2 [cytosol]

329. ijo1366_T_ECOLI_2040_THRPtex
   thrp [extracellular space] <=> thrp [periplasm]

330. ijo1366_T_ECOLI_1759_FRUURtex
   fruur [extracellular space] <=> fruur [periplasm]

331. ijo1366_T_ECOLI_1760_FRUURt2rpp
   H+ [periplasm] + fruur [periplasm] <=> H+ [cytosol] + fruur [cytosol]

332. ijo1366_T_ECOLI_2053_TYRPtex
   tyrp [extracellular space] <=> tyrp [periplasm]

333. ijo1366_T_ECOLI_1599_PA141abcpp
   H2O [cytosol] + ATP [cytosol] + 1,2-ditetradec-7-enoyl-sn-glycerol 3-phosphate [cytosol] => ADP [cytosol] + Phosphate [cytosol] + H+ [cytosol] + pa141 [periplasm]

334. ijo1366_T_ECOLI_2035_TARTRtex
   tartr-L [extracellular space] <=> tartr-L [periplasm]

335. ijo1366_T_ECOLI_1577_K2L4Aabcpp
   H2O [cytosol] + ATP [cytosol] + kdo2lipid4 [cytosol] => ADP [cytosol] + Phosphate [cytosol] + H+ [cytosol] + kdo2lipid4 [periplasm]

336. T_ECOLI_1922_K2L4Atex
   kdo2lipid4 [periplasm] => kdo2-lipid iva [extracellular space]

337. KDO(2)-lipid IV A transport via ABC system (periplasm to extracellular) (ijo1366_K2L4Aabctex)
   H2O [cytosol] + ATP [cytosol] + kdo2lipid4 [periplasm] => ADP [cytosol] + Phosphate [cytosol] + H+ [cytosol] + kdo2-lipid iva [extracellular space]

338. ijo1366_T_ECOLI_1705_DINStex
   din [extracellular space] <=> din [periplasm]

339. ijo1366_T_ECOLI_1706_DINSt2pp
   H+ [periplasm] + din [periplasm] => H+ [cytosol] + Deoxyinosine [cytosol]

340. ijo1366_T_ECOLI_1427_2AGPA181tipp
   2odec11eg3p [periplasm] => 2-octadec-11-enoyl-sn-glycerol 3-phosphate [cytosol]

341. ijo1366_T_ECOLI_1964_MSO3tex
   mso3 [extracellular space] <=> mso3 [periplasm]

342. ijo1366_T_ECOLI_1593_MSO3abcpp
   H2O [cytosol] + ATP [cytosol] + mso3 [periplasm] => ADP [cytosol] + Phosphate [cytosol] + H+ [cytosol] + mso3 [cytosol]

343. ijo1366_T_ECOLI_1430_2AGPA140tipp
   2tdecg3p [periplasm] => 2-tetradecanoyl-sn-glycerol 3-phosphate [cytosol]

344. ijo1366_T_ECOLI_1925_3PEPTtex
   LalaDgluMdap [extracellular space] <=> LalaDgluMdap [periplasm]

345. ijo1366_ECOLI_1926_3PEPTabcpp_nottransport
   H2O [cytosol] + ATP [cytosol] + LalaDgluMdap [periplasm] => ADP [cytosol] + Phosphate [cytosol] + H+ [cytosol] + L-alanine-D-glutamate-meso-2,6-diaminoheptanedioate [cytosol]

346. ijo1366_T_ECOLI_1781_GALCTNtex
   galctn-D [extracellular space] <=> galctn-D [periplasm]

347. ijo1366_T_ECOLI_1782_GALCTNt2pp
   H+ [periplasm] + galctn-D [periplasm] => H+ [cytosol] + galctn-D [cytosol]

348. ijo1366_T_ECOLI_1700_DGSNtex
   dgsn [extracellular space] <=> Deoxyguanosine [periplasm]

349. ijo1366_T_ECOLI_1701_DGSNt2pp
   H+ [periplasm] + Deoxyguanosine [periplasm] => H+ [cytosol] + Deoxyguanosine [cytosol]

350. ijo1366_T_ECOLI_1906_HDCEAtexi
   hdcea [extracellular space] => hdcea [periplasm]

351. ijo1366_ECOLI_1532_FACOAL161t2pp_nottransport
   ATP [cytosol] + CoA [cytosol] + H+ [periplasm] + hdcea [periplasm] => PPi [cytosol] + AMP [cytosol] + H+ [cytosol] + Hexadecenoyl-CoA (n-C16:1CoA) [cytosol]

352. ijo1366_T_ECOLI_1418_2AGPA120tipp
   2ddecg3p [periplasm] => 2-dodecanoyl-sn-glycerol 3-phosphate [cytosol]

353. ijo1366_T_ECOLI_1838_Htex
   h [extracellular space] <=> H+ [periplasm]

354. ijo1366_T_ECOLI_1416_2AGPG180tipp
   2agpg180 [periplasm] => 2-Acyl-sn-glycero-3-phosphoglycerol (n-C18:0) [cytosol]

355. ijo1366_T_ECOLI_1901_H2Otpp
   H2O [periplasm] <=> H2O [cytosol]

356. T_ECOLI_1374_MPTG
   2 uaagmda [cytosol] => 2 H+ [cytosol] + 2 C03543 [cytosol] + murein5p5p [periplasm]

357. ECOLI_1965_MPTG2_nottransport
   uaagmda [cytosol] + murein5p5p [periplasm] => H+ [cytosol] + C03543 [cytosol] + murein5p5p5p [periplasm]

358. Murein polymerizing transglycosylase 2 (three linked units) (ijo1366_MPTG2)
   uaagmda [cytosol] + murein5p5p [periplasm] => H+ [cytosol] + udcpdp [cytosol] + murein5p5p5p [periplasm]

359. ijo1366_T_ECOLI_1802_GLCRtex
   glcr [extracellular space] <=> glcr [periplasm]

360. ijo1366_T_ECOLI_1803_GLCRt2rpp
   H+ [periplasm] + glcr [periplasm] <=> H+ [cytosol] + glcr [cytosol]

361. ijo1366_T_ECOLI_1472_ADOCBLtonex
   H+ [periplasm] + adocbl [extracellular space] => H+ [cytosol] + adocbl [periplasm]

362. ijo1366_T_ECOLI_1473_ADOCBLabcpp
   H2O [cytosol] + ATP [cytosol] + adocbl [periplasm] => ADP [cytosol] + Phosphate [cytosol] + H+ [cytosol] + adocbl [cytosol]

363. ijo1366_T_ECOLI_1385_12DGR161tipp
   12dgr161 [periplasm] => 1,2-Diacyl-sn-glycerol (dihexadec-9-enoyl, n-C16:1) [cytosol]

364. ECOLI_1719_ECA4COLIPAtex_nottransport
   eca4colipa [periplasm] => eca4colipa [extracellular space]

365. ijo1366_T_ECOLI_1610_PE181abcpp
   H2O [cytosol] + ATP [cytosol] + Phosphatidylethanolamine (dioctadec-11-enoyl, n-C18:1) [cytosol] => ADP [cytosol] + Phosphate [cytosol] + H+ [cytosol] + pe181 [periplasm]

366. ijo1366_T_ECOLI_2017_PTRCtex
   ptrc [extracellular space] <=> ptrc [periplasm]

367. ijo1366_T_ECOLI_1629_PTRCabcpp
   H2O [cytosol] + ATP [cytosol] + ptrc [periplasm] => ADP [cytosol] + Phosphate [cytosol] + H+ [cytosol] + Putrescine [cytosol]

368. ijo1366_T_ECOLI_1873_PTRCt2pp
   H+ [periplasm] + ptrc [periplasm] => H+ [cytosol] + Putrescine [cytosol]

369. ijo1366_T_ECOLI_1428_2AGPA180tipp
   2odecg3p [periplasm] => 2-octadecanoyl-sn-glycerol 3-phosphate [cytosol]

370. ijo1366_T_ECOLI_1618_PGP120abcpp
   H2O [cytosol] + ATP [cytosol] + Phosphatidylglycerophosphate (didodecanoyl, n-C12:0) [cytosol] => ADP [cytosol] + Phosphate [cytosol] + H+ [cytosol] + pgp120 [periplasm]

371. ijo1366_T_ECOLI_1439_3UMPtex
   3ump [extracellular space] <=> 3ump [periplasm]

372. ijo1366_T_ECOLI_1820_GLYCtpp
   glyc [cytosol] <=> glyc [periplasm]

373. ijo1366_T_ECOLI_1821_GLYCtex
   glyc [extracellular space] <=> glyc [periplasm]

374. ijo1366_T_ECOLI_1900_H2Otex
   h2o [extracellular space] <=> H2O [periplasm]

375. ijo1366_T_ECOLI_1382_12DGR140tipp
   12dgr140 [periplasm] => 1,2-Diacyl-sn-glycerol (ditetradecanoyl, n-C14:0) [cytosol]

376. ijo1366_T_ECOLI_1745_FEENTERtonex
   H+ [periplasm] + feenter [extracellular space] => H+ [cytosol] + feenter [periplasm]

377. ijo1366_T_ECOLI_1557_FEENTERabcpp
   H2O [cytosol] + ATP [cytosol] + feenter [periplasm] => ADP [cytosol] + Phosphate [cytosol] + H+ [cytosol] + feenter [cytosol]

378. T_ECOLI_1742_FECRMUtpp
   H+ [periplasm] + fecrm-un [cytosol] => H+ [cytosol] + fecrm-un [periplasm]

379. T_ECOLI_1743_FECRMUtex
   H+ [periplasm] + fecrm-un [periplasm] => H+ [cytosol] + fecrm-un [extracellular space]

380. Ferrichrome (minus Fe) secretion (to extracellular) (ijo1366_FECRMUtex)
   H+ [periplasm] + fecrm-un [periplasm] => H+ [cytosol] + fecrm-un [extracellular space]

381. ijo1366_T_ECOLI_2066_URItex
   uri [extracellular space] <=> uri [periplasm]

382. ijo1366_T_ECOLI_1889_URIt2pp
   H+ [periplasm] + uri [periplasm] => H+ [cytosol] + uri [cytosol]

383. ijo1366_T_ECOLI_1890_URIt2rpp
   H+ [periplasm] + uri [periplasm] <=> H+ [cytosol] + uri [cytosol]

384. ijo1366_T_ECOLI_1407_2AGPE160tipp
   2agpe160 [periplasm] => 2-Acyl-sn-glycero-3-phosphoethanolamine (n-C16:0) [cytosol]

385. ijo1366_T_ECOLI_1675_CSNtex
   csn [extracellular space] <=> csn [periplasm]

386. ijo1366_T_ECOLI_1676_CSNt2pp
   H+ [periplasm] + csn [periplasm] => H+ [cytosol] + csn [cytosol]

387. ijo1366_T_ECOLI_1778_GAL1Ptex
   gal1p [extracellular space] <=> gal1p [periplasm]

388. ijo1366_T_ECOLI_1937_MALTtexi
   malt [extracellular space] => Maltose [periplasm]

389. ijo1366_T_ECOLI_1582_MALTabcpp
   H2O [cytosol] + ATP [cytosol] + Maltose [periplasm] => ADP [cytosol] + Phosphate [cytosol] + H+ [cytosol] + Maltose [cytosol]

390. ijo1366_T_ECOLI_1691_DADNtex
   dad-2 [extracellular space] <=> dad-2 [periplasm]

391. ijo1366_T_ECOLI_1692_DADNt2pp
   H+ [periplasm] + dad-2 [periplasm] => H+ [cytosol] + dad-2 [cytosol]

392. ijo1366_T_ECOLI_2025_SKMtex
   skm [extracellular space] <=> skm [periplasm]

393. ijo1366_T_ECOLI_1878_SKMt2pp
   H+ [periplasm] + skm [periplasm] => H+ [cytosol] + skm [cytosol]

394. ijo1366_T_ECOLI_1608_PE161abcpp
   H2O [cytosol] + ATP [cytosol] + Phosphatidylethanolamine (dihexadec-9enoyl, n-C16:1) [cytosol] => ADP [cytosol] + Phosphate [cytosol] + H+ [cytosol] + pe161 [periplasm]

395. ijo1366_T_ECOLI_1702_DHAtex
   dha [extracellular space] <=> dha [periplasm]

396. ijo1366_T_ECOLI_1703_DHAtpp
   dha [periplasm] <=> dha [cytosol]

397. ijo1366_T_ECOLI_1913_IDONtex
   idon-L [extracellular space] <=> idon-L [periplasm]

398. ijo1366_T_ECOLI_1843_IDONt2rpp
   H+ [periplasm] + idon-L [periplasm] <=> H+ [cytosol] + idon-L [cytosol]

399. ijo1366_T_ECOLI_1704_DIMPtex
   dimp [extracellular space] <=> dimp [periplasm]

400. ijo1366_T_ECOLI_1950_METDtex
   met-D [extracellular space] <=> met-D [periplasm]

401. ijo1366_T_ECOLI_1587_METDabcpp
   H2O [cytosol] + ATP [cytosol] + met-D [periplasm] => ADP [cytosol] + Phosphate [cytosol] + H+ [cytosol] + met-D [cytosol]

402. ijo1366_ECOLI_2060_ULA4Ntppi_nottransport
   Undecaprenyl phosphate-4-amino-4-deoxy-L-arabinose [cytosol] => uLa4n [periplasm]

403. ijo1366_T_ECOLI_2044_TMAOtex
   tmao [extracellular space] <=> tmao [periplasm]

404. ijo1366_T_ECOLI_1977_NH4tpp
   nh4 [periplasm] <=> NH3 [cytosol]

405. ijo1366_T_ECOLI_1511_ASCBtex
   ascb-L [extracellular space] <=> ascb-L [periplasm]

406. ijo1366_T_ECOLI_1512_ASCBptspp
   ascb-L [periplasm] + Phosphoenolpyruvate [cytosol] => Pyruvate [cytosol] + L-ascorbate-6-phosphate [cytosol]

407. ijo1366_T_ECOLI_1415_2AGPG161tipp
   2agpg161 [periplasm] => 2-Acyl-sn-glycero-3-phosphoglycerol (n-C16:1) [cytosol]

408. ijo1366_T_ECOLI_2029_SO4tex
   so4 [extracellular space] <=> so4 [periplasm]

409. ijo1366_T_ECOLI_1631_SULabcpp
   H2O [cytosol] + ATP [cytosol] + so4 [periplasm] => ADP [cytosol] + Phosphate [cytosol] + Sulfate [cytosol] + H+ [cytosol]

410. Sulfate transport in via proton symport (periplasm to cytoplasm) (ijo1366_SO4t2pp)
   so4 [periplasm] + H+ [periplasm] => Sulfate [cytosol] + H+ [cytosol]

411. ijo1366_T_ECOLI_2056_UDPACGALtex
   udpacgal [extracellular space] <=> udpacgal [periplasm]

412. ijo1366_T_ECOLI_1994_OCDCEAtexi
   ocdcea [extracellular space] => ocdcea [periplasm]

413. ijo1366_ECOLI_1535_FACOAL181t2pp_nottransport
   ATP [cytosol] + CoA [cytosol] + H+ [periplasm] + ocdcea [periplasm] => PPi [cytosol] + AMP [cytosol] + H+ [cytosol] + Octadecenoyl-CoA (n-C18:1CoA) [cytosol]

414. ijo1366_T_ECOLI_1794_GDPtex
   gdp [extracellular space] <=> gdp [periplasm]

415. ijo1366_ECOLI_1540_COLIPAabcpp_nottransport
   H2O [cytosol] + ATP [cytosol] + Core oligosaccharide lipid A [cytosol] => ADP [cytosol] + Phosphate [cytosol] + H+ [cytosol] + colipa [periplasm]

416. ECOLI_1666_COLIPAtex_nottransport
   colipa [periplasm] => colipa [extracellular space]

417. Core oligosaccharide lipid A transport via ABC system (periplasm to extracellular) (ijo1366_COLIPAabctex)
   H2O [cytosol] + ATP [cytosol] + colipa [periplasm] => ADP [cytosol] + Phosphate [cytosol] + H+ [cytosol] + colipa [extracellular space]

418. ijo1366_T_ECOLI_1933_LYStex
   lys-L [extracellular space] <=> lys-L [periplasm]

419. ijo1366_T_ECOLI_1856_LYSt2pp
   lys-L [periplasm] + H+ [periplasm] => L-Lysine [cytosol] + H+ [cytosol]

420. ijo1366_T_ECOLI_1855_LYSt3pp
   L-Lysine [cytosol] + H+ [periplasm] => lys-L [periplasm] + H+ [cytosol]

421. ijo1366_T_ECOLI_1394_CADVtpp
   lys-L [periplasm] + H+ [periplasm] + 15dap [cytosol] => L-Lysine [cytosol] + H+ [cytosol] + 15dap [periplasm]

422. ijo1366_T_ECOLI_1395_DAPtex
   15dap [extracellular space] <=> 15dap [periplasm]

423. ijo1366_T_ECOLI_1581_LYSabcpp
   H2O [cytosol] + ATP [cytosol] + lys-L [periplasm] => ADP [cytosol] + Phosphate [cytosol] + L-Lysine [cytosol] + H+ [cytosol]

424. ijo1366_T_ECOLI_1397_23CCMPtex
   23ccmp [extracellular space] <=> 23ccmp [periplasm]

425. ijo1366_T_ECOLI_1708_DMSOtex
   dmso [extracellular space] <=> DMSO [periplasm]

426. ijo1366_T_ECOLI_1513_ASNtex
   asn-L [extracellular space] <=> asn-L [periplasm]

427. ijo1366_T_ECOLI_1514_ASNabcpp
   H2O [cytosol] + ATP [cytosol] + asn-L [periplasm] => ADP [cytosol] + Phosphate [cytosol] + H+ [cytosol] + L-Asparagine [cytosol]

428. ijo1366_T_ECOLI_1515_ASNt2rpp
   H+ [periplasm] + asn-L [periplasm] <=> H+ [cytosol] + L-Asparagine [cytosol]

429. ijo1366_T_ECOLI_1833_GTPtex
   gtp [extracellular space] <=> gtp [periplasm]

430. ijo1366_T_ECOLI_1710_DOPAtex
   dopa [extracellular space] <=> dopa [periplasm]

431. ijo1366_T_ECOLI_1796_GLCtex
   glc-D [extracellular space] <=> glc-D [periplasm]

432. ijo1366_T_ECOLI_1797_GLCt2pp
   glc-D [periplasm] + H+ [periplasm] => D-Glucose [cytosol] + H+ [cytosol]

433. ijo1366_T_ECOLI_1799_GLCptspp
   glc-D [periplasm] + Phosphoenolpyruvate [cytosol] => Pyruvate [cytosol] + D-glucose-6-phosphate [cytosol]

434. ijo1366_T_ECOLI_1565_GLCabcpp
   H2O [cytosol] + ATP [cytosol] + glc-D [periplasm] => ADP [cytosol] + Phosphate [cytosol] + D-Glucose [cytosol] + H+ [cytosol]

435. ijo1366_T_ECOLI_1396_23CAMPtex
   23camp [extracellular space] <=> 23camp [periplasm]

436. ijo1366_T_ECOLI_1822_GLYC2Ptex
   glyc2p [extracellular space] <=> glyc2p [periplasm]

437. Sn-Glycerol 2-phosphate transport via ABC system (periplasm) (ijo1366_GLYC2Pabcpp)
   H2O [cytosol] + ATP [cytosol] + glyc2p [periplasm] => ADP [cytosol] + Phosphate [cytosol] + H+ [cytosol] + Glycerol 2-phosphate; C02979 [cytosol]

438. ijo1366_T_ECOLI_1434_3GMPtex
   3gmp [extracellular space] <=> 3gmp [periplasm]

439. ijo1366_T_ECOLI_1664_COBALT2tex
   cobalt2 [extracellular space] <=> cobalt2 [periplasm]

440. ijo1366_T_ECOLI_1665_COBALT2tpp
   cobalt2 [periplasm] => Co2+ [cytosol]

441. ijo1366_T_ECOLI_1539_COBALT2abcpp
   H2O [cytosol] + ATP [cytosol] + Co2+ [cytosol] => ADP [cytosol] + Phosphate [cytosol] + H+ [cytosol] + cobalt2 [periplasm]

442. ijo1366_T_ECOLI_1663_COBALT2t3pp
   H+ [periplasm] + Co2+ [cytosol] => H+ [cytosol] + cobalt2 [periplasm]

443. ijo1366_T_ECOLI_1381_12DGR120tipp
   12dgr120 [periplasm] => 1,2-Diacyl-sn-glycerol (didodecanoyl, n-C12:0) [cytosol]

444. ijo1366_T_ECOLI_1807_GLNtex
   gln-L [extracellular space] <=> gln-L [periplasm]

445. ijo1366_T_ECOLI_1566_GLNabcpp
   H2O [cytosol] + ATP [cytosol] + gln-L [periplasm] => ADP [cytosol] + Phosphate [cytosol] + L-Glutamine [cytosol] + H+ [cytosol]

446. ijo1366_T_ECOLI_1402_26DAHtex
   26dap-M [extracellular space] <=> 26dap-M [periplasm]

447. ijo1366_T_ECOLI_1403_DAPabcpp
   H2O [cytosol] + ATP [cytosol] + 26dap-M [periplasm] => ADP [cytosol] + Phosphate [cytosol] + H+ [cytosol] + 26dap-M [cytosol]

448. ijo1366_T_ECOLI_1619_PGP140abcpp
   H2O [cytosol] + ATP [cytosol] + Phosphatidylglycerophosphate (ditetradecanoyl, n-C14:0) [cytosol] => ADP [cytosol] + Phosphate [cytosol] + H+ [cytosol] + pgp140 [periplasm]

449. ijo1366_ECOLI_2062_ECAtpp_nottransport
   Undecaprenyl-diphospho N-acetylglucosamine-N-acetylmannosaminuronate-N-acetamido-4,6-dideoxy-D-galactose [cytosol] => unagamuf [periplasm]

450. ijo1366_T_ECOLI_2000_PEAMNtex
   peamn [extracellular space] <=> peamn [periplasm]

451. ijo1366_T_ECOLI_2019_R5Ptex
   r5p [extracellular space] <=> r5p [periplasm]

452. ijo1366_T_ECOLI_1921_Ktex
   k [extracellular space] <=> k [periplasm]

453. ijo1366_T_ECOLI_1849_Kt2pp
   H+ [periplasm] + k [periplasm] => H+ [cytosol] + K+ [cytosol]

454. ijo1366_T_ECOLI_1576_Kabcpp
   H2O [cytosol] + ATP [cytosol] + k [periplasm] => ADP [cytosol] + Phosphate [cytosol] + H+ [cytosol] + K+ [cytosol]

455. ijo1366_T_ECOLI_2061_UMPtex
   ump [extracellular space] <=> ump [periplasm]

456. ijo1366_T_ECOLI_1915_IMPtex
   imp [extracellular space] <=> imp [periplasm]

457. ijo1366_T_ECOLI_1962_MOBDtex
   mobd [extracellular space] <=> mobd [periplasm]

458. ijo1366_T_ECOLI_1592_MOBDabcpp
   H2O [cytosol] + ATP [cytosol] + mobd [periplasm] => ADP [cytosol] + Phosphate [cytosol] + H+ [cytosol] + Molybdate [cytosol]

459. ijo1366_T_ECOLI_1412_2AGPG140tipp
   2agpg140 [periplasm] => 2-Acyl-sn-glycero-3-phosphoglycerol (n-C14:0) [cytosol]

460. ijo1366_T_ECOLI_1951_METtex
   met-L [extracellular space] <=> met-L [periplasm]

461. ijo1366_T_ECOLI_1588_METabcpp
   H2O [cytosol] + ATP [cytosol] + met-L [periplasm] => ADP [cytosol] + Phosphate [cytosol] + L-Methionine [cytosol] + H+ [cytosol]

462. ijo1366_T_ECOLI_2063_URAtex
   ura [extracellular space] <=> ura [periplasm]

463. ijo1366_T_ECOLI_1888_URAt2rpp
   H+ [periplasm] + ura [periplasm] <=> H+ [cytosol] + ura [cytosol]

464. ijo1366_T_ECOLI_1887_URAt2pp
   H+ [periplasm] + ura [periplasm] => H+ [cytosol] + ura [cytosol]

465. ijo1366_T_ECOLI_1917_INSTtex
   inost [extracellular space] <=> inost [periplasm]

466. T_ECOLI_1659_CLtex
   Chloride [extracellular space] <=> C00115 [periplasm]

467. T_ECOLI_1358_CLt3_2pp
   H+ [cytosol] + 2 C00115 [periplasm] => H+ [periplasm] + 2 C00115 [cytosol]

468. ijo1366_T_ECOLI_1432_3AMPtex
   3amp [extracellular space] <=> 3amp [periplasm]

469. ijo1366_T_ECOLI_1902_H2O2tex
   h2o2 [extracellular space] <=> h2o2 [periplasm]

470. ijo1366_T_ECOLI_1388_12PPDRtex
   12ppd-R [extracellular space] <=> 12ppd-R [periplasm]

471. ijo1366_T_ECOLI_1389_12PPDRtpp
   12ppd-R [periplasm] <=> 12ppd-R [cytosol]

472. ijo1366_T_ECOLI_1613_PG141abcpp
   H2O [cytosol] + ATP [cytosol] + Phosphatidylglycerol (ditetradec-7-enoyl, n-C14:1) [cytosol] => ADP [cytosol] + Phosphate [cytosol] + H+ [cytosol] + pg141 [periplasm]

473. ijo1366_T_ECOLI_1770_G3PGtex
   g3pg [extracellular space] <=> g3pg [periplasm]

474. ijo1366_T_ECOLI_1561_G3PGabcpp
   H2O [cytosol] + ATP [cytosol] + g3pg [periplasm] => ADP [cytosol] + Phosphate [cytosol] + H+ [cytosol] + Glycerophosphoglycerol [cytosol]

475. T_ECOLI_1049_DM_HMFURN
   4-hydroxy-5-methyl-3(2H)-furanone [cytosol] => 4-hydroxy-5-methyl-3(2H)-furanone [extracellular space]

476. ijo1366_T_ECOLI_1602_PA180abcpp
   H2O [cytosol] + ATP [cytosol] + 1,2-dioctadecanoyl-sn-glycerol 3-phosphate [cytosol] => ADP [cytosol] + Phosphate [cytosol] + H+ [cytosol] + pa180 [periplasm]

477. ijo1366_T_ECOLI_1974_NACtex
   nac [extracellular space] <=> nac [periplasm]

478. ijo1366_T_ECOLI_1975_NACtpp
   nac [periplasm] => Niacin [cytosol]

479. ijo1366_T_ECOLI_2030_SPMDtex
   spmd [extracellular space] <=> spmd [periplasm]

480. ijo1366_T_ECOLI_1632_SPMDabcpp
   H2O [cytosol] + ATP [cytosol] + spmd [periplasm] => ADP [cytosol] + Phosphate [cytosol] + H+ [cytosol] + Spermidine [cytosol]

481. Spermidine transport out via proton antiport (periplasm) (ijo1366_SPMDt3pp)
   H+ [periplasm] + Spermidine [cytosol] => H+ [cytosol] + spmd [periplasm]

482. ijo1366_T_ECOLI_2051_TYMtex
   tym [extracellular space] <=> tym [periplasm]

483. ijo1366_T_ECOLI_1667_CPGNUtpp
   H+ [periplasm] + cpgn-un [cytosol] => H+ [cytosol] + cpgn-un [periplasm]

484. ijo1366_T_ECOLI_1668_CPGNUtex
   H+ [periplasm] + cpgn-un [periplasm] => H+ [cytosol] + cpgn-un [extracellular space]

485. ijo1366_T_ECOLI_1696_DCYTtex
   dcyt [extracellular space] <=> dcyt [periplasm]

486. ijo1366_T_ECOLI_1697_DCYTt2pp
   H+ [periplasm] + dcyt [periplasm] => H+ [cytosol] + Deoxycytidine [cytosol]

487. ijo1366_T_ECOLI_1383_12DGR141tipp
   12dgr141 [periplasm] => 1,2-Diacyl-sn-glycerol (ditetradec-7-enoyl, n-C14:1) [cytosol]

488. ijo1366_T_ECOLI_2011_PPPNtex
   pppn [extracellular space] <=> Phenylpropanoate [periplasm]

489. ijo1366_T_ECOLI_1870_PPPNt2rpp
   H+ [periplasm] + Phenylpropanoate [periplasm] <=> H+ [cytosol] + Phenylpropanoate [cytosol]

490. ijo1366_T_ECOLI_1791_GAMAN6Ptex
   gam6p [extracellular space] <=> gam6p [periplasm]

491. ijo1366_T_ECOLI_1792_GAM6Pt6_2pp
   2 Phosphate [cytosol] + gam6p [periplasm] => 2 Phosphate [periplasm] + gam6p [cytosol]

492. ijo1366_T_ECOLI_1646_CA2t3pp
   Ca2+ [cytosol] + H+ [periplasm] => ca2 [periplasm] + H+ [cytosol]

493. ijo1366_T_ECOLI_1738_FE3DHBZStonex
   H+ [periplasm] + fe3dhbzs [extracellular space] => H+ [cytosol] + fe3dhbzs [periplasm]

494. ijo1366_T_ECOLI_1554_FE3DHBZSabcpp
   H2O [cytosol] + ATP [cytosol] + fe3dhbzs [periplasm] => ADP [cytosol] + Phosphate [cytosol] + H+ [cytosol] + fe3dhbzs [cytosol]

495. ijo1366_T_ECOLI_1956_MINOHPtexi
   minohp [extracellular space] => minohp [periplasm]

496. ijo1366_T_ECOLI_2049_TTDCEAtexi
   ttdcea [extracellular space] => ttdcea [periplasm]

497. ijo1366_ECOLI_1538_FACOAL141t2pp_nottransport
   ATP [cytosol] + CoA [cytosol] + H+ [periplasm] + ttdcea [periplasm] => PPi [cytosol] + AMP [cytosol] + H+ [cytosol] + Tetradecenoyl-CoA (n-C14:1CoA) [cytosol]

498. ijo1366_T_ECOLI_2024_SERtex
   ser-L [extracellular space] <=> ser-L [periplasm]

499. ijo1366_T_ECOLI_1795_GLCtexi
   glc-D [extracellular space] => glc-D [periplasm]

500. ijo1366_T_ECOLI_2048_TTDCAtexi
   ttdca [extracellular space] => ttdca [periplasm]

501. ijo1366_ECOLI_1537_FACOAL140t2pp_nottransport
   ATP [cytosol] + CoA [cytosol] + H+ [periplasm] + ttdca [periplasm] => PPi [cytosol] + AMP [cytosol] + H+ [cytosol] + tdcoa [cytosol]

502. ijo1366_T_ECOLI_1695_DCMPtex
   dcmp [extracellular space] <=> dcmp [periplasm]

503. ijo1366_T_ECOLI_1624_PGP181abcpp
   H2O [cytosol] + ATP [cytosol] + Phosphatidylglycerophosphate (dioctadec-11-enoyl, n-C18:1) [cytosol] => ADP [cytosol] + Phosphate [cytosol] + H+ [cytosol] + pgp181 [periplasm]

504. ijo1366_T_ECOLI_1949_MELIBtex
   melib [extracellular space] <=> melib [periplasm]

505. ijo1366_T_ECOLI_1859_MELIBt2pp
   H+ [periplasm] + melib [periplasm] => H+ [cytosol] + melib [cytosol]

506. ijo1366_T_ECOLI_1858_MELIBt3ipp
   H+ [periplasm] + melib [cytosol] => H+ [cytosol] + melib [periplasm]

507. ijo1366_T_ECOLI_1607_PE160abcpp
   H2O [cytosol] + ATP [cytosol] + Phosphatidylethanolamine (dihexadecanoyl, n-C16:0) [cytosol] => ADP [cytosol] + Phosphate [cytosol] + H+ [cytosol] + pe160 [periplasm]

508. ijo1366_T_ECOLI_1905_HDCAtexi
   hdca [extracellular space] => hdca [periplasm]

509. ijo1366_ECOLI_1531_FACOAL160t2pp_nottransport
   ATP [cytosol] + CoA [cytosol] + H+ [periplasm] + hdca [periplasm] => PPi [cytosol] + AMP [cytosol] + H+ [cytosol] + Palmitoyl-CoA [cytosol]

510. ijo1366_T_ECOLI_1920_ISETACtex
   isetac [extracellular space] <=> isetac [periplasm]

511. ijo1366_T_ECOLI_1575_ISETACabcpp
   H2O [cytosol] + ATP [cytosol] + isetac [periplasm] => ADP [cytosol] + Phosphate [cytosol] + H+ [cytosol] + isetac [cytosol]

512. ijo1366_T_ECOLI_1942_MALTTTRtexi
   maltttr [extracellular space] => maltttr [periplasm]

513. ijo1366_T_ECOLI_1586_MALTTTRabcpp
   H2O [cytosol] + ATP [cytosol] + maltttr [periplasm] => ADP [cytosol] + Phosphate [cytosol] + H+ [cytosol] + maltttr [cytosol]

514. T_ECOLI_1746_FEOXAMUtpp
   H+ [periplasm] + feoxam-un [cytosol] => H+ [cytosol] + feoxam-un [periplasm]

515. T_ECOLI_1747_FEOXAMUtex
   H+ [periplasm] + feoxam-un [periplasm] => H+ [cytosol] + feoxam-un [extracellular space]

516. Ferroxamine (minus Fe3) secretion (to extracellular) (ijo1366_FEOXAMUtex)
   H+ [periplasm] + feoxam-un [periplasm] => H+ [cytosol] + feoxam-un [extracellular space]

517. ijo1366_T_ECOLI_1995_OCTAtex
   octanoate [extracellular space] <=> octa [periplasm]

518. ijo1366_ECOLI_1536_FACOAL80t2pp_nottransport
   ATP [cytosol] + CoA [cytosol] + H+ [periplasm] + octa [periplasm] => PPi [cytosol] + AMP [cytosol] + H+ [cytosol] + occoa [cytosol]

519. ijo1366_T_ECOLI_1494_AMPtex
   amp [extracellular space] <=> amp [periplasm]

520. ijo1366_T_ECOLI_1717_DURItex
   duri [extracellular space] <=> duri [periplasm]

521. ijo1366_T_ECOLI_1718_DURIt2pp
   H+ [periplasm] + duri [periplasm] => H+ [cytosol] + Deoxyuridine [cytosol]

522. ijo1366_T_ECOLI_2020_RIBtex
   rib-D [extracellular space] <=> rib-D [periplasm]

523. ijo1366_T_ECOLI_1630_RIBabcpp
   H2O [cytosol] + ATP [cytosol] + rib-D [periplasm] => ADP [cytosol] + Phosphate [cytosol] + H+ [cytosol] + rib-D [cytosol]

524. ijo1366_T_ECOLI_1370_THD2pp
   NADH [cytosol] + NADP [cytosol] + 2 H+ [periplasm] => NAD [cytosol] + NADPH [cytosol] + 2 H+ [cytosol]

525. ijo1366_T_ECOLI_1480_BALAtex
   ala-B [extracellular space] <=> ala-B [periplasm]

526. ijo1366_T_ECOLI_1481_BALAt2pp
   H+ [periplasm] + ala-B [periplasm] => H+ [cytosol] + ala-B [cytosol]

527. ijo1366_T_ECOLI_2058_UDPGALtex
   udpgal [extracellular space] <=> udpgal [periplasm]

528. ijo1366_T_ECOLI_1444_5DGLCNtex
   5dglcn [extracellular space] <=> 5dglcn [periplasm]

529. ijo1366_T_ECOLI_1445_5DGLCNt2rpp
   H+ [periplasm] + 5dglcn [periplasm] <=> H+ [cytosol] + 5dglcn [cytosol]

530. ijo1366_T_ECOLI_1952_METSOX2tex
   metsox-R-L [extracellular space] <=> metsox-R-L [periplasm]

531. T_ECOLI_1589_METSOX2abcpp
   H2O [cytosol] + ATP [cytosol] + metsox-R-L [periplasm] => ADP [cytosol] + Phosphate [cytosol] + H+ [cytosol] + metsox-R-L [cytosol]

532. L-methionine R-oxide transport via ABC system (periplasm) (ijo1366_METSOX2abcpp)
   H2O [cytosol] + ATP [cytosol] + metsox-R-L [periplasm] => ADP [cytosol] + Phosphate [cytosol] + H+ [cytosol] + L-methionine-R-sulfoxide; C15998 [cytosol]

533. ijo1366_T_ECOLI_2057_UDPGtex
   udpg [extracellular space] <=> udpg [periplasm]

534. ijo1366_T_ECOLI_1832_GTHRDtex
   gthrd [extracellular space] <=> gthrd [periplasm]

535. ijo1366_T_ECOLI_1571_GTHRDabcpp
   H2O [cytosol] + ATP [cytosol] + gthrd [periplasm] => ADP [cytosol] + Phosphate [cytosol] + GSH [cytosol] + H+ [cytosol]